Pathway: Lipoic acid metabolism - Synechococcus sp. CC9902
KEGG pathway sye00785
Organism: Synechococcus sp. CC9902 (Prokaryotes > Bacteria > Cyanobacteriota > Synechococcus)
Derived from the reference map by orthology, which does not show that the pathway is active here.
Class: Metabolism > Metabolism of cofactors and vitamins

Pyruvate oxidation, pyruvate => acetyl-CoA (module M00307, complete in this genome)
1. Pyruvate + Thiamin diphosphate => 2-(alpha-Hydroxyethyl)thiamine diphosphate. Pyruvate + Thiamin diphosphate <=> 2-(alpha-Hydroxyethyl)thiamine diphosphate + CO2 (R00014, EC 1.2.4.1). Catalysed by pyruvate dehydrogenase E1 component subunit alpha: Syncc9902_1519; pyruvate dehydrogenase E1 component subunit beta: Syncc9902_1280.
2. 2-(alpha-Hydroxyethyl)thiamine diphosphate + Enzyme N6-(lipoyl)lysine <=> [Dihydrolipoyllysine-residue acetyltransferase] S-acetyldihydrolipoyllysine + Thiamin diphosphate (R03270, EC 1.2.4.1). Catalysed by pyruvate dehydrogenase E1 component subunit alpha: Syncc9902_1519; pyruvate dehydrogenase E1 component subunit beta: Syncc9902_1280.
3. [Dihydrolipoyllysine-residue acetyltransferase] S-acetyldihydrolipoyllysine => Acetyl-CoA + Enzyme N6-(dihydrolipoyl)lysine. Acetyl-CoA + Enzyme N6-(dihydrolipoyl)lysine <=> CoA + [Dihydrolipoyllysine-residue acetyltransferase] S-acetyldihydrolipoyllysine (R02569, EC 2.3.1.12). Catalysed by pyruvate dehydrogenase E2 component (dihydrolipoyllysine-residue acetyltransferase): Syncc9902_0662.
  Alternative to steps 1-3: Pyruvate => Acetyl-CoA. Pyruvate + CoA + NAD+ <=> Acetyl-CoA + CO2 + NADH + H+ (R00209, EC 1.2.1.104). Catalysed by pyruvate dehydrogenase E1 component subunit alpha: Syncc9902_1519; pyruvate dehydrogenase E1 component subunit beta: Syncc9902_1280; dihydrolipoyl dehydrogenase: Syncc9902_1530; pyruvate dehydrogenase E2 component (dihydrolipoyllysine-residue acetyltransferase): Syncc9902_0662.
4. Enzyme N6-(dihydrolipoyl)lysine <=> Enzyme N6-(lipoyl)lysine. Enzyme N6-(dihydrolipoyl)lysine + NAD+ <=> Enzyme N6-(lipoyl)lysine + NADH + H+ (R07618, EC 1.8.1.4). Catalysed by dihydrolipoyl dehydrogenase: Syncc9902_1530.

Lipoic acid biosynthesis, plants and bacteria, octanoyl-ACP => dihydrolipoyl-E2/H (module M00881, complete in this genome)
1. Octanoyl-[acp] => [Lipoyl-carrier protein E2]-N6-octanoyl-L-lysine. Octanoyl-[acp] + Lipoyl-carrier protein E2 <=> [Lipoyl-carrier protein E2]-N6-octanoyl-L-lysine + Acyl-carrier protein (R12427, EC 2.3.1.181). Catalysed by lipoyl(octanoyl) transferase: Syncc9902_0659.
2. [Lipoyl-carrier protein E2]-N6-octanoyl-L-lysine => Enzyme N6-(dihydrolipoyl)lysine. [Lipoyl-carrier protein E2]-N6-octanoyl-L-lysine + [Fe-S] cluster scaffold protein carrying a [4Fe-4S]2+ cluster + 2 S-Adenosyl-L-methionine + 2 Reduced [2Fe-2S] ferredoxin + 8 H+ <=> Enzyme N6-(dihydrolipoyl)lysine + [Fe-S] cluster scaffold protein + 2 Hydrogen sulfide + 4 Fe2+ + 2 L-Methionine + 2 5'-Deoxyadenosine + 2 Oxidized [2Fe-2S] ferredoxin (R12423, EC 2.8.1.8). Catalysed by lipoyl synthase: Syncc9902_2014, Syncc9902_1398.
3. From the substrate of step 1: Octanoyl-[acp] => [Glycine cleavage system H]-N6-octanoyl-L-lysine. Octanoyl-[acp] + Glycine cleavage system H <=> [Glycine cleavage system H]-N6-octanoyl-L-lysine + Acyl-carrier protein (R12428, EC 2.3.1.181). Catalysed by lipoyl(octanoyl) transferase: Syncc9902_0659.
4. [Glycine cleavage system H]-N6-octanoyl-L-lysine => Dihydrolipoylprotein. [Glycine cleavage system H]-N6-octanoyl-L-lysine + [Fe-S] cluster scaffold protein carrying a [4Fe-4S]2+ cluster + 2 S-Adenosyl-L-methionine + 2 Reduced [2Fe-2S] ferredoxin + 8 H+ <=> Dihydrolipoylprotein + [Fe-S] cluster scaffold protein + 2 Hydrogen sulfide + 4 Fe2+ + 2 L-Methionine + 2 5'-Deoxyadenosine + 2 Oxidized [2Fe-2S] ferredoxin (R12424, EC 2.8.1.8). Catalysed by lipoyl synthase: Syncc9902_2014, Syncc9902_1398.

Glycine cleavage system (module M00621, complete in this genome)
1. Glycine + Lipoylprotein <=> [Protein]-S8-aminomethyldihydrolipoyllysine + CO2 (R03425, EC 1.4.4.2). Catalysed by glycine cleavage system P protein (glycine dehydrogenase): Syncc9902_2188.
2. [Protein]-S8-aminomethyldihydrolipoyllysine + Tetrahydrofolate <=> Dihydrolipoylprotein + 5,10-Methylenetetrahydrofolate + Ammonia (R04125, EC 2.1.2.10). Catalysed by glycine cleavage system T protein (aminomethyltransferase): Syncc9902_2232.
3. Dihydrolipoylprotein <=> Lipoylprotein. Dihydrolipoylprotein + NAD+ <=> Lipoylprotein + NADH + H+ (R03815, EC 1.8.1.4). Catalysed by dihydrolipoyl dehydrogenase: Syncc9902_1530.
4. From the substrate of step 2: Glycine + Tetrahydrofolate => Ammonia + 5,10-Methylenetetrahydrofolate. Glycine + Tetrahydrofolate + NAD+ <=> 5,10-Methylenetetrahydrofolate + Ammonia + CO2 + NADH + H+ (R01221, EC 1.4.1.27). Catalysed by glycine cleavage system P protein (glycine dehydrogenase): Syncc9902_2188; dihydrolipoyl dehydrogenase: Syncc9902_1530; glycine cleavage system T protein (aminomethyltransferase): Syncc9902_2232; glycine cleavage system H protein: Syncc9902_2189.

Further reactions
  (R)-Lipoate => Lipoyl-AMP. ATP + (R)-Lipoate <=> Diphosphate + Lipoyl-AMP (R07770, EC 6.3.1.20). Catalysed by lipoate---protein ligase: Syncc9902_1628.
  Octanoic acid => [Lipoyl-carrier protein E2]-N6-octanoyl-L-lysine. ATP + Octanoic acid + Lipoyl-carrier protein E2 <=> [Lipoyl-carrier protein E2]-N6-octanoyl-L-lysine + AMP + Diphosphate (R12429, EC 6.3.1.20). Catalysed by lipoate---protein ligase: Syncc9902_1628.
  (R)-Lipoate => Lipoylprotein. ATP + (R)-Lipoate + Glycine cleavage system H <=> Lipoylprotein + AMP + Diphosphate (R12433, EC 6.3.1.20). Catalysed by lipoate---protein ligase: Syncc9902_1628.
  Dihydrolipoate => Dihydrolipoyl-AMP. ATP + Dihydrolipoate <=> Dihydrolipoyl-AMP + Diphosphate (R12434). Catalysed by lipoate---protein ligase: Syncc9902_1628.
  (R)-Lipoate => Enzyme N6-(lipoyl)lysine. ATP + (R)-Lipoate + Lipoyl-carrier protein E2 <=> Enzyme N6-(lipoyl)lysine + AMP + Diphosphate (R12449, EC 6.3.1.20). Catalysed by lipoate---protein ligase: Syncc9902_1628.

Modules complete in this genome
  Glycine cleavage system (M00621)
  Pyruvate oxidation, pyruvate => acetyl-CoA (M00307)
  Lipoic acid biosynthesis, plants and bacteria, octanoyl-ACP => dihydrolipoyl-E2/H (M00881)
